diacylglycerol and triacylglycerol biosynthesis in an organism or community that the file does not name
Subsystem of GCF_000203855.3_ASM20385v3_genomic (zimmmermann-kogadeeva-group/GEMsembler), a genome-scale metabolic model of an organism or community that the file does not name. It holds 17 reactions.

1. Acyl-CoA:2-acyl-sn-glycerol-3-phosphate O-acyltransferase (rxn06141_c0), EC 2.3.1.51
   Acyl-CoA + 2-Acyl-sn-glycerol 3-phosphate → H+ + CoA + 1,2-diacyl-sn-glycerol 3-phosphate  (cytosol)
   KEGG R02242; MetaNetX MNXR107401

2. 1-tetradecanoyl-sn-glycerol 3-phosphate O-acyltransferase (n-C12:0) (rxn08083_c0), EC 2.3.1.51
   H+ + Dodecanoyl-ACP + 1-dodecanoyl-sn-glycerol 3-phosphate → ACP + 1,2-didodecanoyl-sn-glycerol 3-phosphate  (cytosol)

3. 1-tetradecanoyl-sn-glycerol 3-phosphate O-acyltransferase (n-C14:0) (rxn08084_c0), EC 2.3.1.51
   H+ + Myristoyl-ACP + 1-tetradecanoyl-sn-glycerol 3-phosphate ⇌ ACP + 1,2-ditetradecanoyl-sn-glycerol 3-phosphate  (cytosol)
   MetaNetX MNXR120588

4. 1-tetradec-7-enoyl-sn-glycerol 3-phosphate O-acyltransferase (n-C14:1) (rxn08085_c0), EC 2.3.1.51
   Tetradecenoyl-ACP + 1-tetradec-7-enoyl-sn-glycerol 3-phosphate → ACP + 1,2-ditetradec-7-enoyl-sn-glycerol 3-phosphate  (cytosol)

5. 1-hexadecanoyl-sn-glycerol 3-phosphate O-acyltransferase (n-C16:0) (rxn08086_c0), EC 2.3.1.51
   Palmitoyl-ACP + 1-hexadecanoyl-sn-glycerol 3-phosphate → ACP + 1,2-dihexadecanoyl-sn-glycerol 3-phosphate  (cytosol)

6. 1-hexadec-7-enoyl-sn-glycerol 3-phosphate O-acyltransferase (n-C16:1) (rxn08087_c0), EC 2.3.1.51
   Hexadecenoyl-ACP + 1-hexadec-9-enoyl-sn-glycerol 3-phosphate → ACP + 1,2-dihexadec-9-enoyl-sn-glycerol 3-phosphate  (cytosol)

7. 1-octadecanoyl-sn-glycerol 3-phosphate O-acyltransferase (n-C18:0) (rxn08088_c0), EC 2.3.1.51
   H+ + Octadecanoyl-ACP + 1-octadecanoyl-sn-glycerol 3-phosphate → ACP + 1,2-dioctadecanoyl-sn-glycerol 3-phosphate  (cytosol)

8. 1-octadec-7-enoyl-sn-glycerol 3-phosphate O-acyltransferase (n-C18:1) (rxn08089_c0), EC 2.3.1.51
   Octadecenoyl-ACP + 1-octadec-11-enoyl-sn-glycerol 3-phosphate → ACP + 1,2-dioctadec-11-enoyl-sn-glycerol 3-phosphate  (cytosol)

9. palmitoyl-1-acylglycerol-3-phosphate O-acyltransferase (rxn10211_c0), EC 2.3.1.51
   Palmitoyl-CoA + 1-hexadecanoyl-sn-glycerol 3-phosphate → CoA + 1,2-dihexadecanoyl-sn-glycerol 3-phosphate  (cytosol)

10. myristoyl-1-acylglycerol-3-phosphate O-acyltransferase (rxn10212_c0), EC 2.3.1.51
   H+ + Myristoyl-CoA + 1-tetradecanoyl-sn-glycerol 3-phosphate → CoA + 1,2-ditetradecanoyl-sn-glycerol 3-phosphate  (cytosol)
   MetaNetX MNXR120587

11. stearoyl-1-acylglycerol-3-phosphate O-acyltransferase (rxn10213_c0), EC 2.3.1.51
   H+ + strcoa + 1-octadecanoyl-sn-glycerol 3-phosphate → CoA + 1,2-dioctadecanoyl-sn-glycerol 3-phosphate  (cytosol)

12. isoheptadecanoyl-1-acylglycerol-3-phosphate O-acyltransferase (rxn10214_c0), EC 2.3.1.51
   fa11coa + 1-isoheptadecanoyl-sn-glycerol 3-phosphate → H+ + CoA + 1,2-diisoheptadecanoyl-sn-glycerol 3-phosphate  (cytosol)

13. anteisoheptadecanoyl-1-acylglycerol-3-phosphate O-acyltransferase (rxn10215_c0), EC 2.3.1.51
   fa12coa + 1-anteisoheptadecanoyl-sn-glycerol 3-phosphate → H+ + CoA + 1,2-dianteisoheptadecanoyl-sn-glycerol 3-phosphate  (cytosol)

14. isotetradecanoyl-1-acylglycerol-3-phosphate O-acyltransferase (rxn10216_c0), EC 2.3.1.51
   fa1coa + 1-isotetradecanoyl-sn-glycerol 3-phosphate → H+ + CoA + 1,2-diisotetradecanoyl-sn-glycerol 3-phosphate  (cytosol)

15. isopentadecanoyl-1-acylglycerol-3-phosphate O-acyltransferase (rxn10217_c0), EC 2.3.1.51
   fa3coa + 1-isopentadecanoyl-sn-glycerol 3-phosphate → H+ + CoA + 1,2-diisopentadecanoyl-sn-glycerol 3-phosphate  (cytosol)

16. anteisopentadecanoyl-1-acylglycerol-3-phosphate O-acyltransferase (rxn10218_c0), EC 2.3.1.51
   fa4coa + 1-anteisopentadecanoyl-sn-glycerol 3-phosphate → H+ + CoA + 1,2-dianteisopentadecanoyl-sn-glycerol 3-phosphate  (cytosol)

17. isohexadecanoyl-1-acylglycerol-3-phosphate O-acyltransferase (rxn10219_c0), EC 2.3.1.51
   fa6coa + 1-isohexadecanoyl-sn-glycerol 3-phosphate → H+ + CoA + 1,2-diisohexadecanoyl-sn-glycerol 3-phosphate  (cytosol)